iRS1597 (DanniD3/REI601M_lokaverkefni), a genome-scale metabolic model of Arabidopsis thaliana: subsystems with one or two reactions
The model file names no subsystems; reactions are grouped by the subsystem or pathway that their identifiers have in BiGG, VMH, KEGG or MetaCyc, so a group may be only a fragment of its pathway.

pyruvate fermentation to ethanol II
1. pyruvate carboxy-lyase (acetaldehyde-forming)
   H+ + Pyruvate ⇌ CO2 + Acetaldehyde  (cytoplasm)
   Genes: AT4G33070

Carbon fixation pathways in prokaryotes
1. Succinate:(acceptor) oxidoreductase
   FADH2 + Fumarate ⇌ Succinate + FAD  (mitochondrion)
2. propanoyl-CoA:NADP+ 2-oxidoreductase;
   NADP+ + Propanoyl-CoA ⇌ NADPH + Propenoyl-CoA  (cytoplasm)
   Genes: AT1G74470 or AT1G75280 or CER10 or PRR2

S-methyl-L-methionine cycle
1. S-Adenosyl-L-methionine:L-methionine S-methyltransferase
   S-Adenosyl-L-homocysteine + S-Methyl-L-methionine ⇌ L-Methionine + S-Adenosyl-L-methionine  (cytoplasm)
   Genes: MMT

Methane metabolism
1. D-fructose-1,6-bisphosphate D-glyceraldehyde-3-phosphate-lyase
   Glycerone phosphate + D-Glyceraldehyde 3-phosphate → D-Fructose 1,6-bisphosphate  (plastid)
   Genes: PDE345 or FBA1 or (FBA6 and FBA8 and FBA2 and FBA4) or FBA7
2. D-Fructose-1,6-bisphosphate 1-phosphohydrolase
   H2O + D-Fructose 1,6-bisphosphate → Orthophosphate + D-Fructose 6-phosphate  (plastid)
   Genes: HCEF1

D-sorbitol biosynthesis I
1. D-Sorbitol 6-phosphate:NADP+ 1-oxidoreductase
   H+ + NADPH + D-Glucose 6-phosphate ⇌ NADP+ + Sorbitol 6-phosphate  (cytoplasm)
   Genes: AT2G21260

Synthesis and degradation of ketone bodies
1. (S)-3-hydroxy-3-methylglutaryl-CoA acetoacetate-lyase
   Acetyl-CoA + Acetoacetate ⇌ (S)-3-Hydroxy-3-methylglutaryl-CoA  (cytoplasm)
   Genes: AT2G26800
2. acetyl-CoA:acetoacetyl-CoA C-acetyltransferase
   H2O + Acetyl-CoA + Acetoacetyl-CoA ⇌ H+ + CoA + (S)-3-Hydroxy-3-methylglutaryl-CoA  (cytoplasm)
   Genes: HMGS

4-hydroxyphenylacetate degradation
1. R04131[c]
   H2O + 2-Oxohept-3-enedioate ⇌ 4-Hydroxy-2-oxo-heptanedioate  (cytoplasm)
   Genes: AT2G22230
2. 4-hydroxy-2-oxo-heptandioate succinate semialdehyde-lyase
   4-Hydroxy-2-oxo-heptanedioate → Pyruvate + Succinate semialdehyde  (cytoplasm)
   Genes: THA2 or HPL1

monoterpene biosynthesis
1. geranyl-diphosphate diphosphate-lyase (cyclizing,
   Diphosphate + Terpinolene ⇌ Geranyl diphosphate  (cytoplasm)
   Genes: TPS-CIN

L-lysine biosynthesis I
1. L-Aspartate-4-semialdehyde hydro-lyase (adding pyruvate and
   Pyruvate + L-Aspartate 4-semialdehyde → 2 H2O + H+ + L-2,3-Dihydrodipicolinate  (cytoplasm)
   Genes: DHDPS2

Isoquinoline alkaloid biosynthesis
1. Monophenol,L-dopa:oxygen oxidoreductase
   H+ + NADH + Oxygen + Tyramine ⇌ H2O + NAD+ + Dopamine  (cytoplasm)
   Genes: YUC3

indole-3-acetate inactivation IX
1. UDPglucose:indole-3-acetate beta-D-glucosyltransferase
   UDP + Indole-3-acetyl-beta-1-D-glucoside ⇌ UDP-glucose + Indole-3-acetate  (cytoplasm)
   Genes: UGT75B2

Indole alkaloid biosynthesis
1. 3-alpha(S)-Strictosidine tryptamine-lyase
   Tryptamine + Secologanin → H2O + 3-alpha(S)-Strictosidine  (cytoplasm)
   Genes: AT1G74010 or SS2
2. polyneuridine aldehyde hydrolase (decarboxylating)
   H2O + Polyneuridine aldehyde → CO2 + Methanol + 16-Epivellosimine  (cytoplasm)
   Genes: ACL or (MES3 and MES9) or MES5

Stilbenoid, diarylheptanoid and gingerol biosynthesis
1. R04257[c]
   3,4',5-Trihydroxystilbene → 3,3',4'5-Tetrahydroxystilbene  (cytoplasm)
   Genes: (CYP78A8 or CYP86A4 or CYP77B1 or CYP71A18 or CYP71B28 or CYP71B29 or CYP78A5 or CYP71A12 or CYP90D1 or CYP71B16 or CYP71B17 or CYP71B19 or CYP71B21 or CYP71B22 or CYP71B23 or CYP71B3 or CYP71B24 or CYP71B25 or CYP71B4 or CYP71B26 or CYP71B34 or CYP71B35 or CYP71B36 or PAD3 or BR6OX2 or CYP71B38 or CYP76G1 or CYP71B5 or CYP71B30P or CYP71B31 or CYP94D2 or CYP71A19 or CYP71A20 or CYP705A2 or CYP705A3 or CYP82C4 or CYP81H1 or CYP81D5 or CYP81D4 or CYP81D3 or CYP81D2 or CYP81D8 or CYP81F3 or CYP81F4 or CYP91A2 or CYP77A9 or CYP77A4 or CPD or CYP78A7 or CYP86B1 or CYP71A15 or CYP71A14 or CYP71B11 or CYP71B12 or CYP71B13 or CYP71B14 or CYP81D1 or BR6OX1 or CYP71A16 or CYP96A4 or CYP81F2 or CYP71B10 or CYP86A1) or LYC or BT2 or DES-1-LIKE or FAH1 or ROT3 or CYP84A4 or BR6OX1 or LUT2

lactose degradation II
1. 3-Ketolactose galactohydrolase
   beta-D-Glucose + 3-Keto-beta-D-galactose ⇌ H2O + 3-Ketolactose  (cytoplasm)
   Genes: BGAL2 or AT3G54440

Chloroalkane and chloroalkene degradation
1. R05351[c]
   NAD+ + CoA + Ethylene oxide ⇌ H+ + Acetyl-CoA + NADH  (cytoplasm)
   Genes: NRS/ER
2. R06973[c]
   H+ + 3-Oxopropanoate ⇌ CO2 + Acetaldehyde  (cytoplasm)
   Genes: AT4G09520

rubber biosynthesis
1. Farnesyl diphosphate:Isopentenyl diphosphate farnesyl transferase
   Diphosphate + trans,trans,cis-Geranylgeranyl diphosphate ⇌ trans,trans-Farnesyl diphosphate + Isopentenyl diphosphate  (cytoplasm)
   Genes: CPT or cPT4 or SPS2 or ABC4 or SPS1 or COX10

anaerobic aromatic compound degradation (Thauera aromatica)
1. R05593[c]
   H2O + 6-Oxo-2-hydroxycyclohexane-1-carboxyl-CoA → H+ + 3-Hydroxypimeloyl-CoA  (cytoplasm)
   Genes: FATB or FaTA or AT4G00520

unsaturated, even numbered fatty acid beta-oxidation
1. R05595[c]
   H2O + Crotonoyl-CoA → 3-Hydroxybutanoyl-CoA  (cytoplasm)
   Genes: (MFP2 and AIM1) or ECHIA or AT4G16800

superpathway of ergosterol biosynthesis I
1. squalene synthase
   H+ + 2 trans,trans-Farnesyl diphosphate + NADPH → 2 Diphosphate + NADP+ + Squalene  (cytoplasm)
   Genes: SQS1 or SQS2

ophiobolin F biosynthesis
1. GGTT
   Isopentenyl diphosphate + Geranylgeranyl diphosphate ⇌ Diphosphate + all-trans-Pentaprenyl diphosphate  (cytoplasm)
   Genes: SPS2

UREA CYCLE
1. R07641[c]
   2 ATP + NH3 + HCO3- ⇌ H+ + Orthophosphate + 2 ADP + Carbamoyl phosphate  (cytoplasm)
   Genes: CARB

Insect hormone biosynthesis
1. R08143[c]
   20-Hydroxyecdysone ⇌ 20,26-Dihydroxyecdysone  (cytoplasm)
   Genes: AT3G49640

Retinol metabolism
1. retinol: NADP+ oxidoreductase
   H+ + NADPH + Retinal ⇌ NADP+ + Retinol  (cytoplasm)
   Genes: IBR1
2. R08383[c]
   H+ + NADPH + 9-cis-Retinal ⇌ NADP+ + 9-cis-Retinol  (cytoplasm)
   Genes: IBR1

superpathway of cytosolic glycolysis (plants), pyruvate dehydrogenase and TCA cycle
1. 2-Oxoglutarate dehydrogenase complex
   NAD+ + CoA + 2-Oxoglutarate ⇌ CO2 + NADH + Succinyl-CoA  (cytoplasm)
   Genes: AT5G65750

Butirosin and neomycin biosynthesis
1. UDP-N-acetyl-D-glucosamine:ribostamycin
   UDP + 2'''-N-Acetyl-6'''-deamino-6'''-hydroxyneomycin C ⇌ UDP-N-acetyl-D-glucosamine + Ribostamycin  (cytoplasm)
   Genes: PNT1

(aminomethyl)phosphonate degradation
1. diphosphate phosphohydrolase;
   H2O + Diphosphate → 2 Orthophosphate  (cytoplasm)
   Genes: PPa1 or PPa2 or PPa3 or PPa4 or PPa5

pyruvate fermentation to acetate and lactate I
1. pyruvate:NAD+ 2-oxidoreductase (CoA-acetylating);
   CoA + NAD+ + Pyruvate → Acetyl-CoA + CO2 + NADH  (mitochondrion)
   Genes: ((mtLPD1 or mtLPD2) or (LPD1 or AT4G16155)) or (EMB3003 or (AT1G54220 and AT3G13930 and LTA3))
2. pyruvate:NAD+ 2-oxidoreductase (CoA-acetylating);
   Pyruvate + CoA + NAD+ → Acetyl-CoA + CO2 + NADH  (plastid)
   Genes: (LPD1 or AT4G16155) or EMB3003

polymethylated kaempferol biosynthesis
1. S-Adenosyl-L-methionine:kaempferol 3-O-methyltransferase;
   S-Adenosyl-L-methionine + Kaempferol → S-Adenosyl-L-homocysteine + 3-Methoxyapigenin  (cytoplasm)
   Genes: OMT1

Glycosphingolipid biosynthesis - ganglio series
1. D-Galactosyl-N-acetyl-D-galactosaminyl-(N-acetylneuraminyl)-D-
   H2O + Glycan (G00110_c) → Galactose + Glycan (G00109_c)  (cytoplasm)
   Genes: BGAL2 or AT3G54440
2. N-Acetyl-D-galactosaminyl-(N-acetylneuraminyl)-D-galactosyl-D-
   H2O + Glycan (G00109_c) → N-Acetyl-D-galactosamine + Glycan (G00108_c)  (cytoplasm)
   Genes: HEXO2 or HEXO1

Various types of N-glycan biosynthesis
1. UDP-glucose:hydroquinone-O-b-D-glucosyltransferase
   (GlcNAc)4(Man)3(Asn)1 + UDP-xylose ⇌ Uridine 5'-diphosphate + (GlcNAc)4(Man)3(Xyl)1(Asn)1  (cytoplasm)
   Genes: XYLT

2'-deoxymugineic acid phytosiderophore biosynthesis
1. S-adenosyl-L-methionine:S-adenosyl-L-methionine
   21 S-Adenosyl-L-methionine ⇌ 21 5'-Methylthioadenosine + 8 Nicotianamine  (cytoplasm)
   Genes: NAS3